Path2Models BMID000000141052: Ether lipid metabolism
Organism: Escherichia coli (strain ATCC 55124 / KO11)
4 reactions and 1 gene.
The model assigns no subsystems; reactions are grouped by the KEGG pathway of their KEGG reaction, so a group may be only a fragment of its pathway. Arrows are two-way because the pipeline did not curate directions.

1. Plasmanylcholine 2-acylhydrolase (MNXR47457_i), EC 3.1.1.4
   1-alkyl-sn-glycero-3-phosphocholine + fatty acid anion ⇌ 2-acyl-1-alkyl-sn-glycero-3-phosphocholine + H2O  (intracellular)
   Genes: EKO11_4536

2. Acyl-CoA:1-alkyl-sn-glycero-3-phosphocholine O-acyltransferase (MNXR7814_i), EC 2.3.1.23, 2.3.1.63
   1-alkyl-sn-glycero-3-phosphocholine + acyl-CoA ⇌ CoA + 2-acyl-1-alkyl-sn-glycero-3-phosphocholine  (intracellular)
   Genes: EKO11_4536

3. Plasmenylethanolamine 2-acylhydrolase (MNXR36416_i), EC 3.1.1.4
   1-(alk-1-enyl)-sn-glycero-3-phosphoethanolamine + fatty acid anion ⇌ 1-(alk-1-enyl)-2-acyl-sn-glycero-3-phosphoethanolamine + H2O  (intracellular)
   Genes: EKO11_4536

4. Acyl-CoA:1-alkenylglycerophosphoethanolamine O-acyltransferase (MNXR26371_i), EC 2.3.1.121
   CoA + 1-(alk-1-enyl)-2-acyl-sn-glycero-3-phosphoethanolamine ⇌ acyl-CoA + 1-(alk-1-enyl)-sn-glycero-3-phosphoethanolamine  (intracellular)
   Genes: EKO11_4536